One subsystem of iCN718 strain model 470.2929, a genome-scale metabolic model of Acinetobacter baumannii strain 470.2929: 119 reactions.

Boundary reactions, extracellular space, both ways: CO2; Sodium; Nitrite; O2; H+; Maltose C12H22O11; D-Fructose; D-Glucose; D Gluconate C6H11O7; D-Mannitol; N-Acetyl-D-glucosamine; Sucrose C12H22O11; Trehalose; D-Glycerate 2-phosphate; 3-Phospho-D-glycerate; Acetate; 2-Oxoglutarate; Citrate; Formate; Fumarate; Succinate; Isocitrate; L-Malate; Glycolate C2H3O3; Nitrate; Phosphate; Sulfate; L-Alanine; L-Arginine; L-Asparagine; L-Aspartate; L-Cysteine; D-Alanine; D-Glutamate; L-Glutamine; L-Glutamate; Glycine; L-Histidine; L-Isoleucine; L-Leucine; L-Lysine; L-Methionine; L-Phenylalanine; L-Proline; L-Serine; L-Threonine; L-Tryptophan; L-Tyrosine; L-Valine; D-Serine; Ornithine; Putrescine; Spermidine; Urea CH4N2O; Choline C5H14NO; Adenosine; Cytidine; Deoxyadenosine; Deoxycytidine; Deoxyguanosine; Thymidine C10H14N2O5; Deoxyuridine; Guanosine; Uridine; Cytosine; Xanthine; Uracil; Taurine C2H7NO3S; Ethanolamine; Glycine betaine; Benzoate; Ammonium; Chloride; Magnesium; H2O; L-Arabinose; D-Glucarate; D-Galactose; D-Mannose; Galactitol; D-Sorbitol; Glycerol; L-Fucose; D-Gluconate; Glycerol 3-phosphate; D-Xylose; L-Lactate; D-Glucose 6-phosphate; D-Ribose; L-Rhamnose; Melibiose C12H22O11; D-Aspartate; D-Glucosamine; 1,3-Propanediol; 2-Oxobutanoate; L-tartrate; D-Glucose 1-phosphate; D-Fructose 6-phosphate; Beta Methylglucoside C7H14O6; Ribitol; Maltotriose C18H32O16; Myo-Inositol; Propionate (n-C3:0); D-Galactarate; Glyoxylate; Inosine; Gly glu L C7H11N2O5; Acetoacetate; N-Acetyl-D-mannosamine; D-Malate; 4 Hydroxyphenylacetic acid C8H8O3; 3 Hydroxyphenylacetic acid C8H8O3; Tyramine; D-Allose; L-Lyxose; Pyruvate; D-Galacturonate; Phenethylamine; Lactose C12H22O11.

Subsystem: Extracellular exchange